Phosphatidylcholine Biosynthesis PC(22:5(4Z,7Z,10Z,13Z,16Z)/20:5(5Z,8Z,11Z,14Z,17Z)) (PW132921)

Organism: Mus musculus
Category: Metabolic
Propagated by homology from PW015801

Reactions among these elements:
1. Ethanolamine + Adenosine triphosphate => O-Phosphoethanolamine + Adenosine diphosphate + Hydrogen Ion; catalysed by Choline/ethanolamine kinase (Chka)
2. Cytidine triphosphate + O-Phosphoethanolamine => Pyrophosphate + CDP-ethanolamine; catalysed by Ethanolamine-phosphate cytidylyltransferase (Pcyt2)
3. CDP-ethanolamine + DG(22:5(4Z,7Z,10Z,13Z,16Z)/20:5(5Z,8Z,11Z,14Z,17Z)/0:0) => Cytidine monophosphate + PE(22:5(4Z,7Z,10Z,13Z,16Z)/20:5(5Z,8Z,11Z,14Z,17Z)); catalysed by Choline/ethanolaminephosphotransferase
4. S-Adenosylmethionine + PE(22:5(4Z,7Z,10Z,13Z,16Z)/20:5(5Z,8Z,11Z,14Z,17Z)) => S-Adenosylhomocysteine + PE-NMe(22:5(4Z,7Z,10Z,13Z,16Z)/20:5(5Z,8Z,11Z,14Z,17Z)); catalysed by Phosphatidylethanolamine N-methyltransferase
5. PE-NMe(22:5(4Z,7Z,10Z,13Z,16Z)/20:5(5Z,8Z,11Z,14Z,17Z)) + S-Adenosylmethionine => PE-NMe2(22:5(4Z,7Z,10Z,13Z,16Z)/20:5(5Z,8Z,11Z,14Z,17Z)) + S-Adenosylhomocysteine; catalysed by Phosphatidylethanolamine N-methyltransferase
6. S-Adenosylmethionine + PE-NMe2(22:5(4Z,7Z,10Z,13Z,16Z)/20:5(5Z,8Z,11Z,14Z,17Z)) => S-Adenosylhomocysteine + PC(22:5(4Z,7Z,10Z,13Z,16Z)/20:5(5Z,8Z,11Z,14Z,17Z)); catalysed by Phosphatidylethanolamine N-methyltransferase
7. Choline + Adenosine triphosphate => Phosphorylcholine + Adenosine diphosphate; catalysed by Choline/ethanolamine kinase (Chka)
8. Phosphorylcholine + Cytidine triphosphate + Hydrogen Ion => CDP-Choline + Pyrophosphate; catalysed by Choline-phosphate cytidylyltransferase (Pcyt1a)
9. CDP-Choline + DG(22:5(4Z,7Z,10Z,13Z,16Z)/20:5(5Z,8Z,11Z,14Z,17Z)/0:0) => Cytidine monophosphate + Hydrogen Ion + PC(22:5(4Z,7Z,10Z,13Z,16Z)/20:5(5Z,8Z,11Z,14Z,17Z)); catalysed by Choline/ethanolaminephosphotransferase
10. PS(22:5(4Z,7Z,10Z,13Z,16Z)/20:5(5Z,8Z,11Z,14Z,17Z)) => PE(22:5(4Z,7Z,10Z,13Z,16Z)/20:5(5Z,8Z,11Z,14Z,17Z)) + Carbon dioxide; catalysed by Phosphatidylserine decarboxylase

Proteins:
Ethanolamine-phosphate cytidylyltransferase (Pcyt2, Q922E4); Phosphatidylethanolamine N-methyltransferase (Pemt, Q61907); Phosphatidylethanolamine N-methyltransferase (Pemt, Q8R0I1); Choline-phosphate cytidylyltransferase; Choline/ethanolamine kinase; Choline/EthanolaminePhosphoTransferase

Genes in the diagram:
Chka, Cept1

Metabolites:
Adenosine diphosphate; Adenosine triphosphate; Carbon dioxide; CDP-Choline; CDP-ethanolamine; Choline; Cytidine monophosphate; Cytidine triphosphate; DG(22:5(4Z,7Z,10Z,13Z,16Z)/20:5(5Z,8Z,11Z,14Z,17Z)/0:0); Ethanolamine; Hydrogen Ion; O-Phosphoethanolamine; PC(22:5(4Z,7Z,10Z,13Z,16Z)/20:5(5Z,8Z,11Z,14Z,17Z)); PE(22:5(4Z,7Z,10Z,13Z,16Z)/20:5(5Z,8Z,11Z,14Z,17Z)); PE-NMe(22:5(4Z,7Z,10Z,13Z,16Z)/20:5(5Z,8Z,11Z,14Z,17Z)); PE-NMe2(22:5(4Z,7Z,10Z,13Z,16Z)/20:5(5Z,8Z,11Z,14Z,17Z)); Phosphorylcholine; PS(22:5(4Z,7Z,10Z,13Z,16Z)/20:5(5Z,8Z,11Z,14Z,17Z)); Pyrophosphate; S-Adenosylhomocysteine; S-Adenosylmethionine

Description:
Phosphatidylcholines (PC) are a class of phospholipids that incorporate a phosphocholine headgroup into a diacylglycerol backbone. They are the most abundant phospholipid in eukaryotic cell membranes and has both structural and signalling roles. In eukaryotes, there exist two phosphatidylcholine biosynthesis pathways: the Kennedy pathway and the methylation pathway. The Kennedy pathway begins with the direct phosphorylation of free choline into phosphocholine followed by conversion into CDP-choline and subsequently phosphatidylcholine. It is the major synthesis route in animals. The methylation pathway involves the 3 successive methylations of phosphatidylethanolamine to form phosphatidylcholine. The first reaction of the Kennedy pathway involves the cytosol-localized enzyme choline/ethanolamine kinase catalyzing the conversion of choline into phosphocholine. Second, choline-phosphate cytidylyltransferase, localized to the endoplasmic reticulum membrane, catalyzes the conversion of phosphocholine to CDP-choline. Last, choline/ethanolaminephosphotransferase catalyzes phosphatidylcholine biosynthesis from CDP-choline. It requires either magnesium or manganese ions as cofactors. A parallel Kennedy pathway forms phosphatidylethanolamine from ethanolamine - the only difference being a different enzyme, ethanolamine-phosphate cytidylyltransferase, catalyzing the second step. Phosphatidylethanolamine is also synthesized from phosphatidylserine in the mitochondrial membrane by phosphatidylserine decarboxylase. Phosphatidylethanolamine funnels into the methylation pathway in which phosphatidylethanolamine N-methyltransferase (PEMT) then catalyzes three sequential N-methylation steps to convert phosphatidylethanolamine to phosphatidylcholine. PEMT uses S-adenosyl-L-methionine as a methyl donor.